One carbon pool by folate in Saccharomyces cerevisiae S288C
Subsystem of Model Exported from COBRA Toolbox (hongzhonglu/yeast_GEM_multi_omics_analysis), a genome-scale metabolic model of Saccharomyces cerevisiae S288C. It holds 7 reactions and 4 genes.

1. 5,10-methylenetetrahydrofolate reductase (NADPH) (r_0080)
   5,10-methylenetetrahydrofolate + H+ + NADPH → 5-methyltetrahydrofolate + NADP(+)  (cytoplasm)
   Genes: MET13 [YGL125W] or MET12 [YPL023C]
   Note: model.S(601,63) curated (PR #222)

2. methylenetetrahydrofolate dehydrogenase (NADP) (r_0732)
   5,10-methylenetetrahydrofolate + NADP(+) ⇌ 5,10-methenyl-THF + NADPH  (cytoplasm)
   Genes: ADE3 [YGR204W]

3. methenyltetrahydrofolate cyclohydrolase (r_0725)
   5,10-methenyl-THF + H2O ⇌ 10-formyl-THF + H+  (cytoplasm)
   Genes: ADE3 [YGR204W]

4. formate-tetrahydrofolate ligase (r_0446)
   ATP + formate + THF ⇌ 10-formyl-THF + ADP + phosphate  (cytoplasm)
   Genes: ADE3 [YGR204W]

5. 5-formethyltetrahydrofolate cyclo-ligase (r_0084)
   5-formyltetrahydrofolic acid + ATP → 5,10-methenyl-THF + ADP + phosphate  (cytoplasm)
   Genes: FAU1 [YER183C]

6. 5-formethyltetrahydrofolate cyclo-ligase (r_1623)
   5-formyltetrahydrofolic acid + ATP → 5,10-methenyl-THF + ADP + phosphate  (cytoplasm)
   Genes: FAU1 [YER183C]

7. 5-formyltetrahydrofolate:10-formyltetrahydrofolate isomerase (r_1624)
   5-formyltetrahydrofolic acid + ATP + H2O → 10-formyl-THF + ADP + H+ + phosphate  (cytoplasm)
   Genes: FAU1 [YER183C]

Genes: MET13, MET12, FAU1, ADE3